blankName (saracardoso/Metabolic_Models), a genome-scale metabolic model of Homo sapiens: subsystems with one or two reactions

Fatty acid desaturation (odd-chain)
- H+ + heptadecanoyl-CoA + NADPH + O2 => (10Z)-heptadecenoyl-CoA + 2 H2O + NADP+ in the cytosol. MAR02288 (EC 1.14.19.1), encoded by SCD or SCD5. Closed in the default model.
- H+ + heptadecanoyl-CoA + NADPH + O2 => 9-heptadecenoyl-CoA + 2 H2O + NADP+ in the cytosol. MAR02289 (EC 1.14.19.1), encoded by SCD or SCD5.

Lipoic acid metabolism
- H+ + lipoic acid + NADH <=> dihydrolipoate + NAD+ in the cytosol. MAR06397 (EC 1.8.1.4), encoded by DLD.

Beta oxidation of odd-chain fatty acids (peroxisomal)
- 10 CoA + 10 H2O + 10 NAD+ + 10 O2 + tricosanoyl-CoA => 10 acetyl-CoA + 10 H+ + 10 H2O2 + 10 NADH + propanoyl-CoA in the peroxisome. MAR03056, no gene assigned. PMID 16756494.

Urea cycle
- 2 ATP + CO2 + H2O + NH4+ => 2 ADP + carbamoyl-phosphate + 3 H+ + Pi in the mitochondria. Carbon-Dioxide:Ammonia Ligase (ADP-Forming, Carbamate-Phosphorylating) (EC 6.3.4.16), encoded by CPS1. PMID 15897806, 175068, 2893372, 3886433, 4347313, 7248316.
- 4-aminobutanal <=> 1-pyrroline + H2O in the cytosol. RE0691C, no gene assigned. PMID 10047787, 7040832.

Vitamin C metabolism
- monodehydroascorbate => dehydroascorbic acid + H+ in the cytosol. RE2898C (EC 1.1.1.188), no gene assigned. PMID 11160563.

Vitamin B2 metabolism
- FAD + H2O => AMP + 2 H+ + FMN in the extracellular. FAD Diphosphatase, encoded by ENPP1. Closed in the default model.

CoA catabolism
- H2O + CoA => Pi + dephospho-CoA in the extracellular. Lysosomal Acid Phosphorylase (CoA), no gene assigned. Closed in the default model.

Hippurate metabolism
- ATP + CoA + benzoate => AMP + PPi + Benzoyl Coenzyme A in the mitochondria. Benzoyl Coenzyme A Formation, no gene assigned. PMID 20849615, 23342949.
- glycine + Benzoyl Coenzyme A => CoA + H+ + hippurate in the mitochondria. Hippurate (Benzoylglycinate) Formation, no gene assigned. PMID 20849615, 23342949.